One subsystem of SRR9275455.asm1 (Gibbons-Lab/2021_microbiome_course_data), a genome-scale metabolic model of an organism or community that the file does not name: 209 reactions and 97 genes (part 2 of 2).
The model file names no subsystems; reactions are grouped by the subsystem or pathway that their identifiers have in BiGG, VMH, KEGG or MetaCyc, so a group may be only a fragment of its pathway.

reaction | equation | compartment | EC | gene rule | PMID
Phosphatidate transport via ABC system (n-C12:0, periplasm) | ATP [cytosol] + H2O [cytosol] + 1,2-didodecanoyl-sn-glycerol 3-phosphate [cytosol] -> ADP [cytosol] + H+ [cytosol] + 1,2-didodecanoyl-sn-glycerol 3-phosphate [periplasm] + Phosphate [cytosol] | several | - | k141_46_37 | -
Phosphatidate transport via ABC system (n-C14:0, periplasm) | ATP [cytosol] + H2O [cytosol] + 1,2-ditetradecanoyl-sn-glycerol 3-phosphate [cytosol] -> ADP [cytosol] + H+ [cytosol] + 1,2-ditetradecanoyl-sn-glycerol 3-phosphate [periplasm] + Phosphate [cytosol] | several | - | k141_46_37 | -
Phosphatidate transport via ABC system (n-C14:1, periplasm) | ATP [cytosol] + H2O [cytosol] + 1,2-ditetradec-7-enoyl-sn-glycerol 3-phosphate [cytosol] -> ADP [cytosol] + H+ [cytosol] + 1,2-ditetradec-7-enoyl-sn-glycerol 3-phosphate [periplasm] + Phosphate [cytosol] | several | - | k141_46_37 | -
Phosphatidate transport via ABC system (n-C16:0, periplasm) | ATP [cytosol] + H2O [cytosol] + 1,2-dihexadecanoyl-sn-glycerol 3-phosphate [cytosol] -> ADP [cytosol] + H+ [cytosol] + 1,2-dihexadecanoyl-sn-glycerol 3-phosphate [periplasm] + Phosphate [cytosol] | several | - | k141_46_37 | -
Phosphatidate transport via ABC system (n-C16:1, periplasm) | ATP [cytosol] + H2O [cytosol] + 1,2-dihexadec-9-enoyl-sn-glycerol 3-phosphate [cytosol] -> ADP [cytosol] + H+ [cytosol] + 1,2-dihexadec-9-enoyl-sn-glycerol 3-phosphate [periplasm] + Phosphate [cytosol] | several | - | k141_46_37 | -
Phosphatidate transport via ABC system (n-C18:0, periplasm) | ATP [cytosol] + H2O [cytosol] + 1,2-dioctadecanoyl-sn-glycerol 3-phosphate [cytosol] -> ADP [cytosol] + H+ [cytosol] + 1,2-dioctadecanoyl-sn-glycerol 3-phosphate [periplasm] + Phosphate [cytosol] | several | - | k141_46_37 | -
Phosphatidate transport via ABC system (n-C18:1, periplasm) | ATP [cytosol] + H2O [cytosol] + 1,2-dioctadec-11-enoyl-sn-glycerol 3-phosphate [cytosol] -> ADP [cytosol] + H+ [cytosol] + 1,2-dioctadec-11-enoyl-sn-glycerol 3-phosphate [periplasm] + Phosphate [cytosol] | several | - | k141_46_37 | -
Phosphatidylethanolamine transport via ABC system (n-C12:0, periplasm) | ATP [cytosol] + H2O [cytosol] + Phosphatidylethanolamine (didodecanoyl, n-C12:0) [cytosol] -> ADP [cytosol] + H+ [cytosol] + Phosphatidylethanolamine (didodecanoyl, n-C12:0) [periplasm] + Phosphate [cytosol] | several | - | k141_46_37 | -
Phosphatidylethanolamine transport via ABC system (n-C14:0, periplasm) | ATP [cytosol] + H2O [cytosol] + Phosphatidylethanolamine (ditetradecanoyl, n-C14:0) [cytosol] -> ADP [cytosol] + H+ [cytosol] + Phosphatidylethanolamine (ditetradecanoyl, n-C14:0) [periplasm] + Phosphate [cytosol] | several | - | k141_46_37 | -
Phosphatidylethanolamine transport via ABC system (n-C14:1, periplasm) | ATP [cytosol] + H2O [cytosol] + Phosphatidylethanolamine (ditetradec-7-enoyl, n-C14:1) [cytosol] -> ADP [cytosol] + H+ [cytosol] + Phosphatidylethanolamine (ditetradec-7-enoyl, n-C14:1) [periplasm] + Phosphate [cytosol] | several | - | k141_46_37 | -
Phosphatidylethanolamine transport via ABC system (n-C16:0, periplasm) | ATP [cytosol] + H2O [cytosol] + Phosphatidylethanolamine (dihexadecanoyl, n-C16:0) [cytosol] -> ADP [cytosol] + H+ [cytosol] + Phosphatidylethanolamine (dihexadecanoyl, n-C16:0) [periplasm] + Phosphate [cytosol] | several | - | k141_46_37 | -
Phosphatidylethanolamine transport via ABC system (n-C16:1, periplasm) | ATP [cytosol] + H2O [cytosol] + Phosphatidylethanolamine (dihexadec-9enoyl, n-C16:1) [cytosol] -> ADP [cytosol] + H+ [cytosol] + Phosphatidylethanolamine (dihexadec-9enoyl, n-C16:1) [periplasm] + Phosphate [cytosol] | several | - | k141_46_37 | -
Phosphatidylethanolamine transport via ABC system (n-C18:0, periplasm) | ATP [cytosol] + H2O [cytosol] + Phosphatidylethanolamine (dioctadecanoyl, n-C18:0) [cytosol] -> ADP [cytosol] + H+ [cytosol] + Phosphatidylethanolamine (dioctadecanoyl, n-C18:0) [periplasm] + Phosphate [cytosol] | several | - | k141_46_37 | -
Phosphatidylethanolamine transport via ABC system (n-C18:1, periplasm) | ATP [cytosol] + H2O [cytosol] + Phosphatidylethanolamine (dioctadec-11-enoyl, n-C18:1) [cytosol] -> ADP [cytosol] + H+ [cytosol] + Phosphatidylethanolamine (dioctadec-11-enoyl, n-C18:1) [periplasm] + Phosphate [cytosol] | several | - | k141_46_37 | -
Phosphatidylglycerol transport via ABC system (n-C12:0, periplasm) | ATP [cytosol] + H2O [cytosol] + Phosphatidylglycerol (didodecanoyl, n-C12:0) [cytosol] -> ADP [cytosol] + H+ [cytosol] + Phosphatidylglycerol (didodecanoyl, n-C12:0) [periplasm] + Phosphate [cytosol] | several | - | k141_46_37 | -
Phosphatidylglycerol transport via ABC system (n-C14:0, periplasm) | ATP [cytosol] + H2O [cytosol] + Phosphatidylglycerol (ditetradecanoyl, n-C14:0) [cytosol] -> ADP [cytosol] + H+ [cytosol] + Phosphatidylglycerol (ditetradecanoyl, n-C14:0) [periplasm] + Phosphate [cytosol] | several | - | k141_46_37 | -
Phosphatidylglycerol transport via ABC system (n-C14:1, periplasm) | ATP [cytosol] + H2O [cytosol] + Phosphatidylglycerol (ditetradec-7-enoyl, n-C14:1) [cytosol] -> ADP [cytosol] + H+ [cytosol] + Phosphatidylglycerol (ditetradec-7-enoyl, n-C14:1) [periplasm] + Phosphate [cytosol] | several | - | k141_46_37 | -
Phosphatidylglycerol transport via ABC system (n-C16:0, periplasm) | ATP [cytosol] + H2O [cytosol] + Phosphatidylglycerol (dihexadecanoyl, n-C16:0) [cytosol] -> ADP [cytosol] + H+ [cytosol] + Phosphatidylglycerol (dihexadecanoyl, n-C16:0) [periplasm] + Phosphate [cytosol] | several | - | k141_46_37 | -
Phosphatidylglycerol transport via ABC system (n-C16:1, periplasm) | ATP [cytosol] + H2O [cytosol] + Phosphatidylglycerol (dihexadec-9-enoyl, n-C16:1) [cytosol] -> ADP [cytosol] + H+ [cytosol] + Phosphatidylglycerol (dihexadec-9-enoyl, n-C16:1) [periplasm] + Phosphate [cytosol] | several | - | k141_46_37 | -
Phosphatidylglycerol transport via ABC system (n-C18:0, periplasm) | ATP [cytosol] + H2O [cytosol] + Phosphatidylglycerol (dioctadecanoyl, n-C18:0) [cytosol] -> ADP [cytosol] + H+ [cytosol] + Phosphatidylglycerol (dioctadecanoyl, n-C18:0) [periplasm] + Phosphate [cytosol] | several | - | k141_46_37 | -
Phosphatidylglycerol transport via ABC system (n-C18:1, periplasm) | ATP [cytosol] + H2O [cytosol] + Phosphatidylglycerol (dioctadec-11-enoyl, n-C18:1) [cytosol] -> ADP [cytosol] + H+ [cytosol] + Phosphatidylglycerol (dioctadec-11-enoyl, n-C18:1) [periplasm] + Phosphate [cytosol] | several | - | k141_46_37 | -
Phosphatidylglycerophosphate transport via ABC system (n-C12:0, periplasm) | ATP [cytosol] + H2O [cytosol] + Phosphatidylglycerophosphate (didodecanoyl, n-C12:0) [cytosol] -> ADP [cytosol] + H+ [cytosol] + Phosphatidylglycerophosphate (didodecanoyl, n-C12:0) [periplasm] + Phosphate [cytosol] | several | - | k141_46_37 | -
Phosphatidylglycerophosphate transport via ABC system (n-C14:0, periplasm) | ATP [cytosol] + H2O [cytosol] + Phosphatidylglycerophosphate (ditetradecanoyl, n-C14:0) [cytosol] -> ADP [cytosol] + H+ [cytosol] + Phosphatidylglycerophosphate (ditetradecanoyl, n-C14:0) [periplasm] + Phosphate [cytosol] | several | - | k141_46_37 | -
Phosphatidylglycerophosphate transport via ABC system (n-C14:1, periplasm) | ATP [cytosol] + H2O [cytosol] + Phosphatidylglycerophosphate (ditetradec-7-enoyl, n-C14:1) [cytosol] -> ADP [cytosol] + H+ [cytosol] + Phosphatidylglycerophosphate (ditetradec-7-enoyl, n-C14:1) [periplasm] + Phosphate [cytosol] | several | - | k141_46_37 | -
Phosphatidylglycerophosphate transport via ABC system (n-C16:0, periplasm) | ATP [cytosol] + H2O [cytosol] + Phosphatidylglycerophosphate (dihexadecanoyl, n-C16:0) [cytosol] -> ADP [cytosol] + H+ [cytosol] + Phosphatidylglycerophosphate (dihexadecanoyl, n-C16:0) [periplasm] + Phosphate [cytosol] | several | - | k141_46_37 | -
Phosphatidylglycerophosphate transport via ABC system (n-C16:1, periplasm) | ATP [cytosol] + H2O [cytosol] + Phosphatidylglycerophosphate (dihexadec-9-enoyl, n-C16:1) [cytosol] -> ADP [cytosol] + H+ [cytosol] + Phosphatidylglycerophosphate (dihexadec-9-enoyl, n-C16:1) [periplasm] + Phosphate [cytosol] | several | - | k141_46_37 | -
Phosphatidylglycerophosphate transport via ABC system (n-C18:0, periplasm) | ATP [cytosol] + H2O [cytosol] + Phosphatidylglycerophosphate (dioctadecanoyl, n-C18:0) [cytosol] -> ADP [cytosol] + H+ [cytosol] + Phosphatidylglycerophosphate (dioctadecanoyl, n-C18:0) [periplasm] + Phosphate [cytosol] | several | - | k141_46_37 | -
Phosphatidylglycerophosphate transport via ABC system (n-C18:1, periplasm) | ATP [cytosol] + H2O [cytosol] + Phosphatidylglycerophosphate (dioctadec-11-enoyl, n-C18:1) [cytosol] -> ADP [cytosol] + H+ [cytosol] + Phosphatidylglycerophosphate (dioctadec-11-enoyl, n-C18:1) [periplasm] + Phosphate [cytosol] | several | - | k141_46_37 | -
L-phenylalanine reversible transport via proton symport (periplasm) | H+ [periplasm] + L-Phenylalanine [periplasm] -> H+ [cytosol] + L-Phenylalanine [cytosol] | several | - | k141_46_12 | -
Na+/Propionate symporter (periplasm) | Sodium [periplasm] + Propionate (n-C3:0) [periplasm] -> Sodium [cytosol] + Propionate (n-C3:0) [cytosol] | several | - | k141_10_32 | -
L-proline transport via ABC system (periplasm) | ATP [cytosol] + H2O [cytosol] + L-Proline [periplasm] -> ADP [cytosol] + H+ [cytosol] + Phosphate [cytosol] + L-Proline [cytosol] | several | - | k141_39_20 or k141_46_2 or (k141_31_106 and k141_31_51 and k141_31_53) or (k141_30_11 and k141_30_12 and k141_30_13 and k141_30_14) | -
L-proline reversible transport via proton symport (periplasm) | H+ [periplasm] + L-Proline [periplasm] -> H+ [cytosol] + L-Proline [cytosol] | several | - | k141_31_44 or k141_46_12 | -
Na+/Proline-L symporter (periplasm) | Sodium [periplasm] + L-Proline [periplasm] -> Sodium [cytosol] + L-Proline [cytosol] | several | - | k141_10_32 | -
Putrescine transport via ABC system (periplasm) | ATP [cytosol] + H2O [cytosol] + Putrescine [periplasm] -> ADP [cytosol] + H+ [cytosol] + Phosphate [cytosol] + Putrescine [cytosol] | several | 3.6.3.31 | k141_20_27 or k141_54_2 or k141_62_9 or (k141_46_47 and k141_62_9) | -
Putrescine transport in via proton symport | H+ [periplasm] + Putrescine [periplasm] -> H+ [cytosol] + Putrescine [cytosol] | several | - | k141_39_4 | -
Quinate transport (periplasm) | Quinate [periplasm] <-> Quinate [cytosol] | several | - | - | -
Quinateproton symport transport | H+ [periplasm] + Quinate [periplasm] -> H+ [cytosol] + Quinate [cytosol] | several | - | k141_41_60 | -
R 3 Hydroxy acid transport diffusion C142   periplasm | 3 hydroxy 5Z 8Z tetradecedienic acid [periplasm] <-> 3 hydroxy 5Z 8Z tetradecedienic acid [cytosol] | several | - | - | -
D-ribose transport via ABC system (periplasm) | ATP [cytosol] + H2O [cytosol] + D-Ribose [periplasm] -> ADP [cytosol] + H+ [cytosol] + Phosphate [cytosol] + D-Ribose [cytosol] | several | 3.6.3.17 | k141_30_42 or (k141_30_42 and k141_31_66) or (k141_18_7 and k141_31_65 and k141_46_54) or (k141_30_42 and k141_31_63 and k141_31_65) or (k141_31_63 and k141_31_64 and k141_31_65) or (k141_31_63 and k141_31_65 and k141_31_66) or (k141_31_63 and k141_31_64 and k141_31_65 and k141_31_66) | -
Salmochelin S4 transport via ABC system periplasm | ATP [cytosol] + H2O [cytosol] + Salmochelin-S4 [cytosol] -> ADP [cytosol] + H+ [cytosol] + Phosphate [cytosol] + Salmochelin-S4 [periplasm] | several | - | k141_46_36 | -
Shikimate transport in via proton symport (periplasm) | H+ [periplasm] + Shikimate [periplasm] -> H+ [cytosol] + Shikimate [cytosol] | several | - | k141_41_60 | -
Sulfite transport via ABC system (periplasm) | ATP [cytosol] + H2O [cytosol] + Sulfite [periplasm] -> ADP [cytosol] + H+ [cytosol] + Phosphate [cytosol] + Sulfite [cytosol] | several | - | k141_62_9 | -
Sucrose transport via PEP:Pyr  (periplasm) | Phosphoenolpyruvate [cytosol] + Sucrose [periplasm] -> Pyruvate [cytosol] + Sucrose 6-phosphate [cytosol] | several | - | k141_17_70 or k141_30_103 | -
Trinitrotoluene transport via diffusion  periplasm to cytosol  irreversible | 2 4 6 Trinitrotoluene [periplasm] -> 2 4 6 Trinitrotoluene [cytosol] | several | - | - | -
Trehalose transport via PEP:Pyr PTS (periplasm) | Phosphoenolpyruvate [cytosol] + Trehalose [periplasm] -> Pyruvate [cytosol] + Alpha,alpha'-Trehalose 6-phosphate [cytosol] | several | 2.7.1.69 | k141_17_70 | -
L-tryptophan reversible transport via proton symport (periplasm) | H+ [periplasm] + L-Tryptophan [periplasm] -> H+ [cytosol] + L-Tryptophan [cytosol] | several | - | k141_46_12 | -
L-tyrosine reversible transport via proton symport (periplasm) | H+ [periplasm] + L-Tyrosine [periplasm] -> H+ [cytosol] + L-Tyrosine [cytosol] | several | - | k141_46_12 | -
UHBZ1t LPAREN pp RPAREN | 4-Hydroxybenzoate [periplasm] + H+ [periplasm] -> 4-Hydroxybenzoate [cytosol] + H+ [cytosol] | several | - | k141_63_123 | -
Uric acid transporter | H+ [periplasm] + Urate [periplasm] -> H+ [cytosol] + Urate [cytosol] | several | - | k141_47_46 | -
Uracil transport in via proton symport (periplasm) | H+ [periplasm] + Uracil [periplasm] -> H+ [cytosol] + Uracil [cytosol] | several | - | k141_47_25 or k141_47_46 | -
Urea transport via facilitate diffusion (periplasm) | Urea [periplasm] <-> Urea [cytosol] | several | - | k141_17_69 | -
Xanthine transport in via proton symport (periplasm) | H+ [periplasm] + Xanthine [periplasm] -> H+ [cytosol] + Xanthine [cytosol] | several | - | k141_47_25 or k141_47_46 | -
D-xylose transport via ABC system (periplasm) | ATP [cytosol] + H2O [cytosol] + D-Xylose [periplasm] -> ADP [cytosol] + H+ [cytosol] + Phosphate [cytosol] + D-Xylose [cytosol] | several | - | (k141_30_41 and k141_30_42) or (k141_30_41 and k141_30_42 and k141_30_43) | -
D-xylose transport in via proton symport (periplasm) | H+ [periplasm] + D-Xylose [periplasm] -> H+ [cytosol] + D-Xylose [cytosol] | several | - | k141_30_104 | -
Autoinducer-2 ABC transporter | ATP [cytosol] + H2O [cytosol] + (2R,4S)-2-methyl-2,3,3,4-tetrahydroxytetrahydrofuran [periplasm] -> ADP [cytosol] + H+ [cytosol] + (2R,4S)-2-methyl-2,3,3,4-tetrahydroxytetrahydrofuran [cytosol] + Phosphate [cytosol] | several | - | k141_13_34 and k141_31_66 | -
Quorum signal AI-2 exporter | (2R,4S)-2-methyl-2,3,3,4-tetrahydroxytetrahydrofuran [cytosol] -> (2R,4S)-2-methyl-2,3,3,4-tetrahydroxytetrahydrofuran [periplasm] | several | - | - | -
L-alanine transport via ABC system (periplasm) | L-Alanine [periplasm] + ATP [cytosol] + H2O [cytosol] -> ADP [cytosol] + L-Alanine [cytosol] + H+ [cytosol] + Phosphate [cytosol] | several | - | k141_30_11 and k141_30_12 and k141_30_13 and k141_30_14 | -
L-alanine export via facilited diffusion | L-Alanine [cytosol] -> L-Alanine [periplasm] | several | - | - | -
L-alanine transport in via proton symport (periplasm) | L-Alanine [periplasm] + H+ [periplasm] -> L-Alanine [cytosol] + H+ [cytosol] | several | - | k141_46_16 | -
Arsenate reversible transport via symport (periplasm) | Arsenate [periplasm] + H+ [periplasm] -> Arsenate [cytosol] + H+ [cytosol] | several | - | k141_47_31 | -
Arsenate transporter via sodium antiport (periplasm) | Arsenate [cytosol] + Sodium [periplasm] -> Arsenate [periplasm] + Sodium [cytosol] | several | - | k141_64_52 | -
Choline transport via ABC system (periplasm) | ATP [cytosol] + Choline [periplasm] + H2O [cytosol] -> ADP [cytosol] + Choline [cytosol] + H+ [cytosol] + Phosphate [cytosol] | several | - | k141_13_30 | -
Choline transport via proton antiport (periplasm) | Choline [cytosol] + H+ [periplasm] -> Choline [periplasm] + H+ [cytosol] | several | - | - | -
D-carnitine transport via ABC system (periplasm) | ATP [cytosol] + D-Carnitine [periplasm] + H2O [cytosol] -> ADP [cytosol] + D-Carnitine [cytosol] + H+ [cytosol] + Phosphate [cytosol] | several | - | k141_46_2 | -
L-carnitine/D-carnitine antiporter (periplasm) | D-Carnitine [cytosol] + L-Carnitine [periplasm] -> D-Carnitine [periplasm] + L-Carnitine [cytosol] | several | - | - | -
D-carnitine outward transport (H+ antiport) | D-Carnitine [periplasm] + H+ [periplasm] -> D-Carnitine [cytosol] + H+ [cytosol] | several | - | k141_31_44 | -
Chromate transport via ABC system (periplasm) | ATP [cytosol] + Chromate [periplasm] + H2O [cytosol] -> ADP [cytosol] + Chromate [cytosol] + H+ [cytosol] + Phosphate [cytosol] | several | - | k141_62_9 | -
Chromate transport out via proton antiport (cytoplasm to periplasm) | Chromate [cytosol] + H+ [periplasm] -> Chromate [periplasm] + H+ [cytosol] | several | - | - | -
L-cysteine export via ABC system (cytoplasm to periplasm) | ATP [cytosol] + L-Cysteine [cytosol] + H2O [cytosol] -> ADP [cytosol] + L-Cysteine [periplasm] + H+ [cytosol] + Phosphate [cytosol] | several | 3.6.3.21 | k141_18_13 or (k141_18_13 and k141_38_14) or (k141_18_13 and k141_46_37) | -
L-cysteine uptake via ABC system (periplasm) | ATP [cytosol] + L-Cysteine [periplasm] + H2O [cytosol] -> ADP [cytosol] + L-Cysteine [cytosol] + H+ [cytosol] + Phosphate [cytosol] | several | 3.6.3.21 | (k141_20_33 and k141_31_107 and k141_31_108) or (k141_31_105 and k141_31_107 and k141_31_108) | -
D-arabinose transport via ABC system (periplasm) | D Arabinose [periplasm] + ATP [cytosol] + H2O [cytosol] -> ADP [cytosol] + D Arabinose [cytosol] + H+ [cytosol] + Phosphate [cytosol] | several | - | k141_30_42 or k141_30_45 | -
D-arabinose transport via proton antiport (periplasm) | D Arabinose [cytosol] + H+ [periplasm] -> D Arabinose [periplasm] + H+ [cytosol] | several | - | - | -
D-arabinose transport via proton symport (periplasm) | D Arabinose [periplasm] + H+ [periplasm] -> D Arabinose [cytosol] + H+ [cytosol] | several | - | k141_30_104 | -
Glycine betaine transport via ABC system (periplasm) | ATP [cytosol] + Glycine betaine [periplasm] + H2O [cytosol] -> ADP [cytosol] + Glycine betaine [cytosol] + H+ [cytosol] + Phosphate [cytosol] | several | - | k141_13_30 | -
Glycine betaine transport via proton antiport (periplasm) | Glycine betaine [cytosol] + H+ [periplasm] -> Glycine betaine [periplasm] + H+ [cytosol] | several | - | - | -
Glycine betaine transport via proton symport (periplasm) | Glycine betaine [periplasm] + H+ [periplasm] -> Glycine betaine [cytosol] + H+ [cytosol] | several | - | k141_31_44 | -
Glycine transport in via proton symport (periplasm) | Glycine [periplasm] + H+ [periplasm] -> Glycine [cytosol] + H+ [cytosol] | several | - | k141_46_16 | -
Glycine transport via facillitated diffusion | Glycine [cytosol] <-> Glycine [periplasm] | several | - | k141_17_69 | -
Glutathione export via ABC system (cytoplasm to periplasm) | ATP [cytosol] + Reduced glutathione [cytosol] + H2O [cytosol] -> ADP [cytosol] + Reduced glutathione [periplasm] + H+ [cytosol] + Phosphate [cytosol] | several | - | k141_18_13 or k141_46_37 or (k141_18_13 and k141_38_14) or (k141_18_13 and k141_46_37) | -
Reduced glutathione via ABC system (periplasm) | ATP [cytosol] + Reduced glutathione [periplasm] + H2O [cytosol] -> ADP [cytosol] + Reduced glutathione [cytosol] + H+ [cytosol] + Phosphate [cytosol] | several | - | (k141_63_114 and k141_63_115 and k141_63_153) or (k141_63_114 and k141_63_115 and k141_63_116 and k141_63_153) | -
H+/K+ gastric/non-gastric P-ATPase and ABC ATPase (periplasm) | ATP [cytosol] + H2O [cytosol] + Potassium [periplasm] -> ADP [cytosol] + H+ [periplasm] + Potassium [cytosol] + Phosphate [cytosol] | several | 3.6.3.10, 3.6.3.12 | k141_33_48 and k141_33_49 and k141_33_50 | -
Ammonium transport out via K+ antiport (periplasm) | Potassium [cytosol] + Ammonium [periplasm] -> Potassium [periplasm] + Ammonium [cytosol] | several | - | k141_17_94 | -
L-homoserineserine efflux via proton symport | H+ [periplasm] + L-Homoserine [cytosol] -> H+ [cytosol] + L-Homoserine [periplasm] | several | - | k141_30_171 | -
L homoserine via proton symport | H+ [periplasm] + L-Homoserine [periplasm] -> H+ [cytosol] + L-Homoserine [cytosol] | several | - | - | -
L-isoleucine transport via ABC system (periplasm) | ATP [cytosol] + H2O [cytosol] + L-Isoleucine [periplasm] -> ADP [cytosol] + H+ [cytosol] + L-Isoleucine [cytosol] + Phosphate [cytosol] | several | - | (k141_31_106 and k141_31_51 and k141_31_53) or (k141_30_11 and k141_30_12 and k141_30_13 and k141_30_14) | -
L-isoleucine transport out via proton antiport (periplasm) | H+ [periplasm] + L-Isoleucine [cytosol] -> H+ [cytosol] + L-Isoleucine [periplasm] | several | - | k141_30_175 | -
L-isoleucine reversible transport via proton symport (periplasm) | H+ [periplasm] + L-Isoleucine [periplasm] -> H+ [cytosol] + L-Isoleucine [cytosol] | several | - | k141_56_48 | -
Lactose transport via proton aniport (periplasm) | H+ [periplasm] + Lactose [cytosol] -> H+ [cytosol] + Lactose [periplasm] | several | - | - | -
Lactose transport via proton symport (periplasm) | H+ [periplasm] + Lactose [periplasm] -> H+ [cytosol] + Lactose [cytosol] | several | - | k141_31_136 | -
L-leucine transport via ABC system (periplasm) | ATP [cytosol] + H2O [cytosol] + L-Leucine [periplasm] -> ADP [cytosol] + H+ [cytosol] + L-Leucine [cytosol] + Phosphate [cytosol] | several | - | (k141_31_106 and k141_31_51 and k141_31_53) or (k141_30_11 and k141_30_12 and k141_30_13 and k141_30_14) | -
L-leucine transport out via proton antiport (periplasm) | H+ [periplasm] + L-Leucine [cytosol] -> H+ [cytosol] + L-Leucine [periplasm] | several | - | k141_30_175 | -
L-leucine reversible transport via proton symport (periplasm) | H+ [periplasm] + L-Leucine [periplasm] -> H+ [cytosol] + L-Leucine [cytosol] | several | - | k141_56_48 | -
L-methionine transport via ABC system (periplasm) | ATP [cytosol] + H2O [cytosol] + L-Methionine [periplasm] -> ADP [cytosol] + H+ [cytosol] + L-Methionine [cytosol] + Phosphate [cytosol] | several | - | (k141_2_16 and k141_2_17) or (k141_2_17 and k141_2_18) or (k141_31_106 and k141_31_51 and k141_31_53) | -
L-methionine tranport out via proton antiport (periplasm) | H+ [periplasm] + L-Methionine [cytosol] -> H+ [cytosol] + L-Methionine [periplasm] | several | - | k141_30_175 | -
Manganese transport in via permease (no H+) | Manganese [cytosol] -> Manganese [periplasm] | several | - | k141_17_48 | -
Manganese (Mn+2) transport in via proton symport (periplasm) | H+ [periplasm] + Manganese [periplasm] -> H+ [cytosol] + Manganese [cytosol] | several | - | k141_18_2 or k141_39_119 | -
Spermidine transport via ABC system (periplasm) | ATP [cytosol] + H2O [cytosol] + Spermidine [periplasm] -> ADP [cytosol] + H+ [cytosol] + Phosphate [cytosol] + Spermidine [cytosol] | several | 3.6.3.31 | k141_54_2 or k141_62_9 or (k141_46_47 and k141_62_9) | -
Spermidine transport out via proton antiport (periplasm) | H+ [periplasm] + Spermidine [cytosol] -> H+ [cytosol] + Spermidine [periplasm] | several | - | - | -
L-threonine transport via ABC system (periplasm) | ATP [cytosol] + H2O [cytosol] + L-Threonine [periplasm] -> ADP [cytosol] + H+ [cytosol] + Phosphate [cytosol] + L-Threonine [cytosol] | several | - | k141_30_11 and k141_30_12 and k141_30_13 and k141_30_14 | -
L-threonine efflux transport via proton antiport (periplasm) | H+ [periplasm] + L-Threonine [cytosol] -> H+ [cytosol] + L-Threonine [periplasm] | several | - | k141_30_171 | -
L-valine transport via ABC system (periplasm) | ATP [cytosol] + H2O [cytosol] + L-Valine [periplasm] -> ADP [cytosol] + H+ [cytosol] + Phosphate [cytosol] + L-Valine [cytosol] | several | - | (k141_31_106 and k141_31_51 and k141_31_53) or (k141_30_11 and k141_30_12 and k141_30_13 and k141_30_14) | -
L-valine transport out via proton antiport (periplasm) | H+ [periplasm] + L-Valine [cytosol] -> H+ [cytosol] + L-Valine [periplasm] | several | - | k141_30_175 | -
L-valine reversible transport via proton symport (periplasm) | H+ [periplasm] + L-Valine [periplasm] -> H+ [cytosol] + L-Valine [cytosol] | several | - | k141_56_48 | -

Subsystem: Transport, Inner Membrane